Butanoate metabolism in Bacillus amyloliquefaciens subsp. amyloliquefaciens DC-12
Subsystem of AGORA 1.03 Bacillus amyloliquefaciens subsp. amyloliquefaciens DC-12, a genome-scale metabolic model of Bacillus amyloliquefaciens subsp. amyloliquefaciens DC-12. It holds 15 reactions and 20 genes.

1. acetolactate decarboxylase, EC 4.1.1.5
   (S)-2-Acetolactate + H+ -> (R)-Acetoin + CO2  (cytosol)
   Genes: g.207940.CDS.1950

2. acetoin dehydrogenase complex
   (R)-Acetoin + CoA + NAD+ <-> acetaldehyde + Acetyl-CoA + H+ + NADH  (cytosol)
   Genes: g.207940.CDS.3025 and g.207940.CDS.3589 and g.207940.CDS.3467 and g.207940.CDS.3758

3. Acetyl-CoA:acetoacetyl-CoA transferase, reversible
   Acetoacetyl-CoA + acetate <-> acetoacetate + Acetyl-CoA  (cytosol)
   Genes: g.207940.CDS.1000 and g.207940.CDS.1645

4. butyrate---acetoacetate CoA-transferase
   acetoacetate + Butanoyl-CoA <-> Acetoacetyl-CoA + butyrate  (cytosol)
   Genes: g.207940.CDS.1847 or g.207940.CDS.1122

5. acetoacetyl-CoA reductase reversible
   Acetoacetyl-CoA + H+ + NADPH -> (S)-3-hydroxybutanoyl-CoA(4-) + NADP+  (cytosol)
   Genes: g.207940.CDS.1862 or g.207940.CDS.1862

6. Acetyl-CoA:butyrate-CoA transferase, reversible
   acetate + Butanoyl-CoA <-> Acetyl-CoA + butyrate  (cytosol)
   Genes: g.207940.CDS.1000 and g.207940.CDS.1645

7. Butyrate kinase, reversible, EC 2.7.2.7
   ATP + butyrate <-> ADP + Butanoyl phosphate  (cytosol)
   Genes: g.207940.CDS.1647

8. (R)-3-Hydroxybutanoate:NAD+ oxidoreductase, EC 1.1.1.30
   (R)-3-hydroxybutyrate + NAD+ <-> acetoacetate + H+ + NADH  (cytosol)
   Genes: g.207940.CDS.1768

9. R R butanediol dehydrogenase, EC 1.1.1.4
   R R 2 3 Butanediol + NAD+ <-> (R)-Acetoin + H+ + NADH  (cytosol)
   Genes: g.207940.CDS.3283

10. Hydroxymethylglutaryl-CoA lyase, EC 4.1.3.4
   Hydroxymethylglutaryl-CoA -> acetoacetate + Acetyl-CoA  (cytosol)
   Genes: g.207940.CDS.1145

11. malate decarboxylating oxidoreductase (decarboxylating), EC 1.1.1.83
   D-Malate + NAD+ -> CO2 + NADH + pyruvate  (cytosol)
   Genes: g.207940.CDS.3069 and g.207940.CDS.3069

12. (S,S)-Butane-2,3-diol:NAD+ oxidoreductase
   (S,S)-2,3-Butanediol + NAD+ <-> (S)-Acetoin + H+ + NADH  (cytosol)
   Genes: g.207940.CDS.3283

13. succinate-semialdehyde dehydrogenase (NADP), reversible
   H2O + NADP+ + Succinic semialdehyde <-> 2 H+ + NADPH + Succinate  (cytosol)
   Genes: g.207940.CDS.3793

14. acyl-CoA dehydrogenase (butanoyl-CoA), EC 1.3.1.44, 1.3.1.9, 1.3.99.2
   crotonoyl-CoA(4-) + H+ + NADH <-> Butanoyl-CoA + NAD+  (cytosol)
   Genes: g.207940.CDS.3644 or g.207940.CDS.1902 or g.207940.CDS.2984

15. acyl-CoA dehydrogenase (butanoyl-CoA)
   Butanoyl-CoA + FAD -> crotonoyl-CoA(4-) + FADH2  (cytosol)
   Genes: g.207940.CDS.1608

Genes: g.207940.CDS.1000, g.207940.CDS.1645, g.207940.CDS.1950, g.207940.CDS.3644, g.207940.CDS.1902, g.207940.CDS.2984, g.207940.CDS.1608, g.207940.CDS.3025, g.207940.CDS.3589, g.207940.CDS.3467, g.207940.CDS.3758, g.207940.CDS.1847, g.207940.CDS.1122, g.207940.CDS.1768, g.207940.CDS.3283, g.207940.CDS.1647, g.207940.CDS.1145, g.207940.CDS.3069, g.207940.CDS.1862, g.207940.CDS.3793